stearate biosynthesis II (bacteria and plants) in an organism or community that the file does not name
Subsystem of GCF_000203855.3_ASM20385v3_genomic (zimmmermann-kogadeeva-group/GEMsembler), a genome-scale metabolic model of an organism or community that the file does not name. It holds 84 reactions and 8 genes.

1. Butanoate:CoA ligase (AMP-forming) (rxn00873_c0), EC 6.2.1.3
   ATP + CoA + Butyrate -> PPi + H+ + AMP + Butyryl-CoA  (cytosol)

2. Palmitate:CoA ligase (AMP-forming) (rxn00947_c0), EC 6.2.1.3
   ATP + CoA + Palmitate -> PPi + H+ + AMP + Palmitoyl-CoA  (cytosol)

3. FACOAL140(ISO) (rxn05247_c0), EC 6.2.1.3
   ATP + CoA + fa1 -> PPi + AMP + fa1coa  (cytosol)

4. FACOAL150(anteiso) (rxn05248_c0), EC 6.2.1.3
   ATP + CoA + fa4 -> PPi + AMP + fa4coa  (cytosol)

5. FACOAL150(ISO) (rxn05249_c0), EC 6.2.1.3
   ATP + CoA + fa3 -> PPi + AMP + fa3coa  (cytosol)

6. FACOAL160(ISO) (rxn05250_c0), EC 6.2.1.3
   ATP + CoA + fa6 -> PPi + AMP + fa6coa  (cytosol)

7. FACOAL170(anteiso) (rxn05251_c0), EC 6.2.1.3
   ATP + CoA + fa12 -> PPi + AMP + fa12coa  (cytosol)

8. FACOAL170(ISO) (rxn05252_c0), EC 6.2.1.3
   ATP + CoA + fa11 -> PPi + AMP + fa11coa  (cytosol)

9. Dodecanoyl-[acyl-carrier protein]:malonyl-CoA C-acyltransferase(decarboxylating, oxoacyl- and enoyl-reducing) (rxn05324_c0), EC 1.3.1.9
   H+ + NADH + (2E)-Dodecenoyl-[acp] -> NAD + Dodecanoyl-ACP  (cytosol)
   Genes: NC_004567.2_2655134_2654364 or NC_004567.2_1821907_1820633 or NC_004567.2_1531318_1532067

10. dodecanoyl-[acyl-carrier-protein]:malonyl-[acyl-carrier-protein] C-acyltransferase (decarboxylating) (rxn05345_c0), EC 2.3.1.179, 2.3.1.41
   H+ + Dodecanoyl-ACP + Malonyl-acyl-carrierprotein- -> CO2 + 3-oxotetradecanoyl-acp + ACP  (cytosol)
   Genes: NC_004567.2_2655134_2654364 or NC_004567.2_1821907_1820633 or NC_004567.2_1526217_1527431 or NC_004567.2_562305_563258 or NC_004567.2_1523292_1524227

11. Dodecanoyl-[acyl-carrier-protein] hydrolase (rxn06556_c0), EC 3.1.2.21
   H2O + Dodecanoyl-ACP -> H+ + ACP + ddca  (cytosol)
   Genes: NC_004567.2_2990655_2988649

12. acyl-coenzyme A ligase (rxn09452_c0), EC 6.2.1.3
   ATP + CoA + ddca -> PPi + H+ + AMP + Lauroyl-CoA  (cytosol)

13. (3R)-3-Hydroxybutanoyl-[acyl-carrier-protein] hydro-lyase (rxn05329_c0), EC 4.2.1.59, 4.2.1.58, 4.2.1.60, 4.2.1.61
   (R)-3-Hydroxybutanoyl-[acyl-carrier protein] -> H2O + But-2-enoyl-[acyl-carrier protein]  (cytosol)
   Genes: NC_004567.2_1522732_1523154

14. Butyryl-[acyl-carrier protein]:malonyl-CoA C-acyltransferase(decarboxylating, oxoacyl- and enoyl-reducing) (rxn05322_c0), EC 1.3.1.9
   H+ + NADH + But-2-enoyl-[acyl-carrier protein] -> NAD + Butyryl-ACP  (cytosol)
   Genes: NC_004567.2_2655134_2654364 or NC_004567.2_1821907_1820633 or NC_004567.2_1531318_1532067

15. butyryl-[acyl-carrier protein]:malonyl-[acyl-carrier-protein] C-acyltransferase (decarboxylating) (rxn05346_c0), EC 2.3.1.179, 2.3.1.41
   H+ + Butyryl-ACP + Malonyl-acyl-carrierprotein- -> CO2 + 3-Oxohexanoyl-[acp] + ACP  (cytosol)
   Genes: NC_004567.2_2655134_2654364 or NC_004567.2_1821907_1820633 or NC_004567.2_1526217_1527431 or NC_004567.2_562305_563258 or NC_004567.2_1523292_1524227

16. 3-hydroxyacyl-[acyl-carrier-protein] dehydratase (n-C4:0) (rxn07981_c0), EC 4.2.1.59, 4.2.1.58, 4.2.1.60, 4.2.1.61
   (R)-3-Hydroxyacyl-[acyl-carrier protein] <-> H2O + But-2-enoyl-[acyl-carrier protein]  (cytosol)
   Genes: NC_004567.2_1522732_1523154

17. (3R)-3-Hydroxybutanoyl-[acyl-carrier-protein] hydro-lyase (rxn05330_c0), EC 4.2.1.59, 4.2.1.58, 4.2.1.60, 4.2.1.61
   D-3-Hydroxyhexanoyl-[acp] <-> H2O + (2E)-Hexenoyl-[acp]  (cytosol)
   Genes: NC_004567.2_2655134_2654364 or NC_004567.2_1821907_1820633 or NC_004567.2_1522732_1523154

18. Hexanoyl-[acyl-carrier protein]:malonyl-CoA C-acyltransferase(decarboxylating, oxoacyl- and enoyl-reducing) (rxn05326_c0), EC 1.3.1.9
   H+ + NADH + (2E)-Hexenoyl-[acp] -> NAD + Hexanoyl-ACP  (cytosol)
   Genes: NC_004567.2_2655134_2654364 or NC_004567.2_1821907_1820633 or NC_004567.2_1531318_1532067

19. hexanoyl-[acyl-carrier protein]:malonyl-[acyl-carrier-protein] C-acyltransferase (decarboxylating) (rxn05350_c0), EC 2.3.1.179, 2.3.1.41
   H+ + Hexanoyl-ACP + Malonyl-acyl-carrierprotein- -> CO2 + 3-oxooctanoyl-acp + ACP  (cytosol)
   Genes: NC_004567.2_2655134_2654364 or NC_004567.2_1821907_1820633 or NC_004567.2_1526217_1527431 or NC_004567.2_562305_563258 or NC_004567.2_1523292_1524227

20. (3R)-3-Hydroxypalmitoyl-[acyl-carrier-protein] hydro-lyase (rxn05332_c0), EC 4.2.1.59, 4.2.1.58, 4.2.1.60, 4.2.1.61
   R-3-hydroxypalmitoyl-acyl-carrierprotein- <-> H2O + (2E)-Hexadecenoyl-[acp]  (cytosol)
   Genes: NC_004567.2_2655134_2654364 or NC_004567.2_1821907_1820633 or NC_004567.2_1522732_1523154

21. Hexadecanoyl-[acyl-carrier protein]:malonyl-CoA C-acyltransferase(decarboxylating, oxoacyl- and enoyl-reducing) (rxn05328_c0), EC 1.3.1.9
   H+ + NADH + (2E)-Hexadecenoyl-[acp] -> NAD + hexadecanoyl-acp  (cytosol)
   Genes: NC_004567.2_2655134_2654364 or NC_004567.2_1821907_1820633 or NC_004567.2_1531318_1532067

22. trans hexadecenoyl-[acp] reductase (rxn08392_c0), EC 1.3.1.9
   H+ + NADH + (2E)-Hexadecenoyl-[acp] -> NAD + Palmitoyl-ACP  (cytosol)
   Genes: NC_004567.2_1531318_1532067

23. 3-oxoacyl-[acyl-carrier-protein] synthase (n-C18:0) (rxn08001_c0), EC 2.3.1.179, 2.3.1.41
   H+ + Malonyl-acyl-carrierprotein- + Palmitoyl-ACP -> CO2 + ACP + 3-Oxooctadecanoyl-[acyl-carrier protein]  (cytosol)
   Genes: NC_004567.2_1526217_1527431

24. (3R)-3-Hydroxybutanoyl-[acyl-carrier-protein] hydro-lyase (rxn05333_c0), EC 4.2.1.59, 4.2.1.58, 4.2.1.60, 4.2.1.61
   (R)-3-Hydroxydecanoyl-[acyl-carrier protein] <-> H2O + (2E)-Decenoyl-[acp]  (cytosol)
   Genes: NC_004567.2_2655134_2654364 or NC_004567.2_1821907_1820633 or NC_004567.2_1522732_1523154

25. Decanoyl-[acyl-carrier protein]:malonyl-CoA C-acyltransferase(decarboxylating, oxoacyl- and enoyl-reducing) (rxn05327_c0), EC 1.3.1.9
   H+ + NADH + (2E)-Decenoyl-[acp] -> NAD + Decanoyl-ACP  (cytosol)
   Genes: NC_004567.2_2655134_2654364 or NC_004567.2_1821907_1820633 or NC_004567.2_1531318_1532067

26. Decanoyl-[acyl-carrier protein]:malonyl-[acyl-carrier-protein] C-acyltransferase (decarboxylating) (rxn05348_c0), EC 2.3.1.179, 2.3.1.41
   H+ + Decanoyl-ACP + Malonyl-acyl-carrierprotein- -> CO2 + 3-oxododecanoyl-acp + ACP  (cytosol)
   Genes: NC_004567.2_2655134_2654364 or NC_004567.2_1821907_1820633 or NC_004567.2_1526217_1527431 or NC_004567.2_562305_563258 or NC_004567.2_1523292_1524227

27. fatty-acyl-ACP hydrolase (rxn08433_c0), EC 3.1.2.14
   H2O + Decanoyl-ACP -> H+ + ACP + Decanoate  (cytosol)

28. fatty-acid--CoA ligase (decanoate), peroxisomal (rxn09453_c0), EC 6.2.1.3
   ATP + CoA + Decanoate -> PPi + H+ + AMP + Decanoyl-CoA  (cytosol)

29. (3R)-3-Hydroxybutanoyl-[acyl-carrier-protein] hydro-lyase (rxn05334_c0), EC 4.2.1.59, 4.2.1.58, 4.2.1.60, 4.2.1.61
   (R)-3-Hydroxyoctanoyl-[acyl-carrier protein] -> H2O + (2E)-Octenoyl-[acp]  (cytosol)
   Genes: NC_004567.2_2655134_2654364 or NC_004567.2_1821907_1820633 or NC_004567.2_1522732_1523154

30. Octanoyl-[acyl-carrier protein]:malonyl-CoA C-acyltransferase(decarboxylating, oxoacyl- and enoyl-reducing) (rxn05325_c0), EC 1.3.1.9
   H+ + NADH + (2E)-Octenoyl-[acp] -> NAD + Octanoyl-ACP  (cytosol)
   Genes: NC_004567.2_2655134_2654364 or NC_004567.2_1821907_1820633 or NC_004567.2_1531318_1532067

31. Octanoyl-[acyl-carrier protein]:malonyl-[acyl-carrier-protein] C-acyltransferase (decarboxylating) (rxn05343_c0), EC 2.3.1.179, 2.3.1.41
   H+ + Octanoyl-ACP + Malonyl-acyl-carrierprotein- -> CO2 + 3-oxodecanoyl-acp + ACP  (cytosol)
   Genes: NC_004567.2_2655134_2654364 or NC_004567.2_1821907_1820633 or NC_004567.2_1526217_1527431 or NC_004567.2_562305_563258 or NC_004567.2_1523292_1524227

32. fatty-acyl-ACP hydrolase (rxn08438_c0), EC 3.1.2.14
   H2O + Octanoyl-ACP -> H+ + ACP + octanoate  (cytosol)

33. octanoyl-CoA ligase (rxn09444_c0), EC 6.2.1.3
   ATP + CoA + octanoate -> PPi + H+ + AMP + Octanoyl-CoA  (cytosol)

34. (3R)-3-Hydroxypalmitoyl-[acyl-carrier-protein] hydro-lyase (rxn05335_c0), EC 4.2.1.59, 4.2.1.58, 4.2.1.60, 4.2.1.61
   HMA <-> H2O + (2E)-Tetradecenoyl-[acp]  (cytosol)
   Genes: NC_004567.2_2655134_2654364 or NC_004567.2_1821907_1820633 or NC_004567.2_1522732_1523154

35. Tetradecanoyl-[acyl-carrier protein]:malonyl-CoA C-acyltransferase(decarboxylating, oxoacyl- and enoyl-reducing) (rxn05323_c0), EC 1.3.1.9
   H+ + NADH + (2E)-Tetradecenoyl-[acp] -> NAD + Myristoyl-ACP  (cytosol)
   Genes: NC_004567.2_2655134_2654364 or NC_004567.2_1821907_1820633 or NC_004567.2_1531318_1532067

36. Tetradecanoyl-[acyl-carrier protein]:malonyl-[acyl-carrier-protein] C-acyltransferase (decarboxylating) (rxn05344_c0), EC 2.3.1.179, 2.3.1.41
   H+ + Myristoyl-ACP + Malonyl-acyl-carrierprotein- -> CO2 + 3-oxohexadecanoyl-acp + ACP  (cytosol)
   Genes: NC_004567.2_2655134_2654364 or NC_004567.2_1821907_1820633 or NC_004567.2_1526217_1527431 or NC_004567.2_562305_563258 or NC_004567.2_1523292_1524227

37. fatty-acyl-ACP hydrolase (rxn08434_c0), EC 3.1.2.14
   H2O + Myristoyl-ACP -> H+ + ACP + Myristic acid  (cytosol)

38. acyl-coenzyme A ligase (rxn05736_c0), EC 6.2.1.3
   ATP + CoA + Myristic acid -> PPi + H+ + AMP + Myristoyl-CoA  (cytosol)

39. acyl-[acyl-carrier-protein]:NAD+ oxidoreductase (rxn05994_c0), EC 1.3.1.9
   H+ + NADH + trans-2,3-Dehydroacyl-[acyl-carrier protein] -> NAD + Acyl-[acyl-carrier protein]  (cytosol)
   Genes: NC_004567.2_1531318_1532067

40. (3R)-3-Hydroxypalmitoyl-[acyl-carrier protein] hydro-lyase (rxn06698_c0), EC 4.2.1.59, 4.2.1.58, 4.2.1.60, 4.2.1.61
   R-3-hydroxypalmitoyl-acyl-carrierprotein- <-> H2O + 2-Hexadecenoyl-[acyl-carrier protein]  (cytosol)
   Genes: NC_004567.2_1522732_1523154

41. rxn07579 (rxn07579_c0), EC 1.3.1.9
   H+ + NADH + (2E)-Octadecenoyl-[acp] -> NAD + Stearoyl-[acyl-carrier protein]  (cytosol)
   Genes: NC_004567.2_1531318_1532067

42. RXN-9548 (rxn34724_c0), EC 3.1.2.14
   H2O + Stearoyl-[acyl-carrier protein] -> H+ + ACP + ocdca  (cytosol)

43. acyl-coenzyme A ligase (rxn09449_c0), EC 6.2.1.3
   ATP + CoA + ocdca -> PPi + H+ + AMP + strcoa  (cytosol)

44. 3-hydroxyacyl-[acyl-carrier-protein] dehydratase (n-C12:1) (rxn07976_c0), EC 4.2.1.59, 4.2.1.58, 4.2.1.60, 4.2.1.61
   (R)-3-hydroxy-cis-dodec-5-enoyl-[acyl-carrier protein] -> H2O + trans-3-cis-5-dodecenoyl-[acyl-carrier protein]  (cytosol)
   Genes: NC_004567.2_1522732_1523154

45. enoyl-[acyl-carrier-protein] reductase (NADH) (n-C12:1) (rxn08386_c0), EC 1.3.1.9
   H+ + NADH + trans-3-cis-5-dodecenoyl-[acyl-carrier protein] <-> NAD + cis-dodec-5-enoyl-[acyl-carrier protein]  (cytosol)
   Genes: NC_004567.2_1531318_1532067

46. 3-oxoacyl-[acyl-carrier-protein] synthase (n-C14:1) (rxn07998_c0), EC 2.3.1.179, 2.3.1.41
   H+ + Malonyl-acyl-carrierprotein- + cis-dodec-5-enoyl-[acyl-carrier protein] -> CO2 + ACP + 3-oxo-cis-myristol-7-eoyl-[acyl-carrier protein]  (cytosol)
   Genes: NC_004567.2_1526217_1527431

47. 3-hydroxyacyl-[acyl-carrier-protein] dehydratase (n-C14:1) (rxn07977_c0), EC 4.2.1.59, 4.2.1.58, 4.2.1.60, 4.2.1.61
   (R)-3-hydroxy-cis-myristol-7-eoyl-[acyl-carrier protein] -> H2O + trans-3-cis-7-myristoleoyl-[acyl-carrier protein]  (cytosol)
   Genes: NC_004567.2_1522732_1523154

48. enoyl-[acyl-carrier-protein] reductase (NADH) (n-C14:1) (rxn08390_c0), EC 1.3.1.9
   H+ + NADH + trans-3-cis-7-myristoleoyl-[acyl-carrier protein] <-> NAD + Tetradecenoyl-ACP  (cytosol)
   Genes: NC_004567.2_1531318_1532067

49. 3-oxoacyl-[acyl-carrier-protein] synthase (n-C16:1) (rxn08000_c0), EC 2.3.1.179, 2.3.1.41
   H+ + Malonyl-acyl-carrierprotein- + Tetradecenoyl-ACP -> CO2 + ACP + 3-oxo-cis-palm-9-eoyl-[acyl-carrier protein]  (cytosol)
   Genes: NC_004567.2_1526217_1527431

50. 3-hydroxyacyl-[acyl-carrier-protein] dehydratase (n-C16:1) (rxn07978_c0), EC 4.2.1.59, 4.2.1.58, 4.2.1.60, 4.2.1.61
   (R)-3-hydroxy-cis-palm-9-eoyl-[acyl-carrier protein] -> H2O + trans-3-cis-9-palmitoleoyl-[acyl-carrier protein]  (cytosol)
   Genes: NC_004567.2_1522732_1523154

51. enoyl-[acyl-carrier-protein] reductase (NADH) (n-C16:1) (rxn08394_c0), EC 1.3.1.9
   H+ + NADH + trans-3-cis-9-palmitoleoyl-[acyl-carrier protein] <-> NAD + Hexadecenoyl-ACP  (cytosol)
   Genes: NC_004567.2_1531318_1532067

52. 3-oxoacyl-[acyl-carrier-protein] synthase (n-C18:1) (rxn08002_c0), EC 2.3.1.179, 2.3.1.41
   H+ + Malonyl-acyl-carrierprotein- + Hexadecenoyl-ACP -> CO2 + ACP + 3-oxo-cis-vacc-11-enoyl-[acyl-carrier protein]  (cytosol)
   Genes: NC_004567.2_1526217_1527431

53. 3-hydroxyacyl-[acyl-carrier-protein] dehydratase (n-C18:0) (rxn07979_c0), EC 4.2.1.59, 4.2.1.58, 4.2.1.60, 4.2.1.61
   R-3-Hydroxyoctadecanoyl-acyl-carrierprotein- -> H2O + trans-octadec-2-enoyl-[acyl-carrier protein]  (cytosol)
   Genes: NC_004567.2_1522732_1523154

54. 3-hydroxyacyl-[acyl-carrier-protein] dehydratase (n-C18:1) (rxn07980_c0), EC 4.2.1.59, 4.2.1.58, 4.2.1.60, 4.2.1.61
   (R)-3-hydroxy-cis-vacc-11-enoyl-[acyl-carrier protein] -> H2O + trans-3-cis-11-vacceoyl-[acyl-carrier protein]  (cytosol)
   Genes: NC_004567.2_1522732_1523154

55. enoyl-[acyl-carrier-protein] reductase (NADH) (n-C18:1) (rxn08398_c0), EC 1.3.1.9
   H+ + NADH + trans-3-cis-11-vacceoyl-[acyl-carrier protein] <-> NAD + Octadecenoyl-ACP  (cytosol)
   Genes: NC_004567.2_1531318_1532067

56. 3-oxoacyl-[acyl-carrier-protein] synthase (n-C12:1) (rxn07997_c0), EC 2.3.1.179, 2.3.1.41
   H+ + Malonyl-acyl-carrierprotein- + cis-dec-3-enoyl-[acyl-carrier protein] -> CO2 + ACP + 3-oxo-cis-dodec-5-enoyl-[acyl-carrier protein]  (cytosol)
   Genes: NC_004567.2_1526217_1527431

57. fatty-acid-CoA ligase (decanoate transport via vectoral Co-A coupling) (rxn08448_c0), EC 6.2.1.3
   ATP [cytosol] + CoA [cytosol] + H+ [extracellular space] + Decanoate [extracellular space] -> PPi [cytosol] + 2 H+ [cytosol] + AMP [cytosol] + Decanoyl-CoA [cytosol]

58. fatty-acid-CoA ligase (dodecanoate transport via vectoral Co-A coupling) (rxn08449_c0), EC 6.2.1.3
   ATP [cytosol] + CoA [cytosol] + H+ [extracellular space] + ddca [extracellular space] -> PPi [cytosol] + 2 H+ [cytosol] + AMP [cytosol] + Lauroyl-CoA [cytosol]

59. fatty-acid-CoA ligase (tetradecanoate transport via vectoral Co-A coupling) (rxn08450_c0), EC 6.2.1.3
   ATP [cytosol] + CoA [cytosol] + H+ [extracellular space] + Myristic acid [extracellular space] -> PPi [cytosol] + 2 H+ [cytosol] + AMP [cytosol] + Myristoyl-CoA [cytosol]

60. fatty-acid-CoA ligase (tetradecenoate transport via vectoral Co-A coupling) (rxn08451_c0), EC 6.2.1.3
   ATP [cytosol] + CoA [cytosol] + H+ [extracellular space] + tetradecenoate [extracellular space] -> PPi [cytosol] + H+ [cytosol] + AMP [cytosol] + Tetradecenoyl-CoA [cytosol]

61. fatty-acid-CoA ligase (hexadecanoate transport via vectoral Co-A coupling) (rxn08452_c0), EC 6.2.1.3
   ATP [cytosol] + CoA [cytosol] + H+ [extracellular space] + Palmitate [extracellular space] -> PPi [cytosol] + 2 H+ [cytosol] + AMP [cytosol] + Palmitoyl-CoA [cytosol]

62. fatty-acid-CoA ligase (hexadecenoate transport via vectoral Co-A coupling) (rxn08453_c0), EC 6.2.1.3
   ATP [cytosol] + CoA [cytosol] + H+ [extracellular space] + hexadecenoate [extracellular space] -> PPi [cytosol] + H+ [cytosol] + AMP [cytosol] + Hexadecenoyl-CoA [cytosol]

63. fatty-acid-CoA ligase (octadecanoate transport via vectoral Co-A coupling) (rxn08454_c0), EC 6.2.1.3
   ATP [cytosol] + CoA [cytosol] + H+ [extracellular space] + ocdca [extracellular space] -> PPi [cytosol] + 2 H+ [cytosol] + AMP [cytosol] + strcoa [cytosol]

64. fatty-acid-CoA ligase (octadecenoate transport via vectoral Co-A coupling) (rxn08455_c0), EC 6.2.1.3
   ATP [cytosol] + CoA [cytosol] + H+ [extracellular space] + octadecenoate [extracellular space] -> PPi [cytosol] + H+ [cytosol] + AMP [cytosol] + Octadecenoyl-CoA [cytosol]

65. fatty-acid-CoA ligase (hexanoate transport via vectoral Co-A coupling) (rxn08456_c0), EC 6.2.1.3
   ATP [cytosol] + CoA [cytosol] + H+ [extracellular space] + Hexanoate [extracellular space] -> PPi [cytosol] + 2 H+ [cytosol] + AMP [cytosol] + Hexanoyl-CoA [cytosol]

66. fatty-acid-CoA ligase (octanoate transport via vectoral Co-A coupling) (rxn08457_c0), EC 6.2.1.3
   ATP [cytosol] + CoA [cytosol] + H+ [extracellular space] + octanoate [extracellular space] -> PPi [cytosol] + 2 H+ [cytosol] + AMP [cytosol] + Octanoyl-CoA [cytosol]

67. fatty-acid--CoA ligase (octadecynoate) (rxn09447_c0), EC 6.2.1.3
   ATP + CoA + octadecynoate -> PPi + AMP + Octadecynoyl-CoA  (cytosol)

68. fatty-acyl-ACP hydrolase (rxn09456_c0), EC 3.1.2.14
   H2O + Octadecanoyl-ACP -> H+ + ACP + ocdca  (cytosol)

69. fatty-acid--CoA ligase (Iso-C16:1) (rxn10019_c0), EC 6.2.1.3
   ATP + CoA + Fatty acid (Iso-C16:1) <-> PPi + H+ + AMP + Iso-C16:1 CoA  (cytosol)

70. fatty-acid--CoA ligase (anteiso-C17:1) (rxn10020_c0), EC 6.2.1.3
   ATP + CoA + Fatty acid (Anteiso-C17:1) <-> PPi + H+ + AMP + Anteiso-C17:1 CoA  (cytosol)

71. fatty-acid--CoA ligase (Iso-C17:1) (rxn10021_c0), EC 6.2.1.3
   ATP + CoA + Fatty acid (Iso-C17:1) <-> PPi + H+ + AMP + Iso-C17:1 CoA  (cytosol)

72. fatty-acid--CoA ligase (Iso-C14:0) (rxn10404_c0), EC 6.2.1.3
   ATP + CoA + fa1 -> PPi + AMP + Iso-C14:0 CoA  (cytosol)

73. fatty-acid--CoA ligase (anteiso-C15:0) (rxn10405_c0), EC 6.2.1.3
   ATP + CoA + fa4 -> PPi + AMP + Anteiso-C15:0 CoA  (cytosol)

74. fatty-acid--CoA ligase (Iso-C15:0) (rxn10406_c0), EC 6.2.1.3
   ATP + CoA + fa3 -> PPi + AMP + Iso-C15:0 CoA  (cytosol)

75. fatty-acid--CoA ligase (Iso-C16:0) (rxn10407_c0), EC 6.2.1.3
   ATP + CoA + fa6 -> PPi + AMP + Iso-C16:0 CoA  (cytosol)

76. fatty-acid--CoA ligase (Iso-C17:0) (rxn10409_c0), EC 6.2.1.3
   ATP + CoA + fa11 -> PPi + AMP + Iso-C17:0 CoA  (cytosol)

77. acyl coa transferase (c18:1(c9)) (rxn12282_c0), EC 6.2.1.3
   ATP + CoA + Oleate -> PPi + H+ + AMP + cis-octadec-9-enoyl-coa  (cytosol)

78. b-ketoacyl synthetase (Iso-C14:0) (rxn13667_c0), EC 2.3.1.179, 2.3.1.41
   12 H+ + 8 NADPH + 4 Malonyl-acyl-carrierprotein- + Iso-C6:0 ACP -> 4 H2O + 4 CO2 + 8 NADP + 4 ACP + Iso-C14:0 ACP  (cytosol)
   Genes: NC_004567.2_1526217_1527431

79. b-ketoacyl synthetase (Iso-C15:0) (rxn13668_c0), EC 2.3.1.179, 2.3.1.41
   12 H+ + 8 NADPH + 4 Malonyl-acyl-carrierprotein- + Iso-C7:0 ACP -> 4 H2O + 4 CO2 + 8 NADP + 4 ACP + iso-C15:0 ACP  (cytosol)
   Genes: NC_004567.2_1526217_1527431

80. b-ketoacyl synthetase (C15:0) (rxn13669_c0), EC 2.3.1.179, 2.3.1.41
   15 H+ + 10 NADPH + 5 Malonyl-acyl-carrierprotein- + Fatty Acid (n-C5:0 ACP) -> 5 H2O + 5 CO2 + 10 NADP + 5 ACP + pentadecanoyl-ACP (n-C15:0ACP)  (cytosol)
   Genes: NC_004567.2_1526217_1527431

81. b-ketoacyl synthetase (Iso-C16:0) (rxn13671_c0), EC 2.3.1.179, 2.3.1.41
   15 H+ + 10 NADPH + 5 Malonyl-acyl-carrierprotein- + Iso-C6:0 ACP -> 5 H2O + 5 CO2 + 10 NADP + 5 ACP + Iso-C16:0 ACP  (cytosol)
   Genes: NC_004567.2_1526217_1527431

82. b-ketoacyl synthetase (C17:0) (rxn13673_c0), EC 2.3.1.179, 2.3.1.41
   18 H+ + 12 NADPH + 6 Malonyl-acyl-carrierprotein- + Fatty Acid (n-C5:0 ACP) -> 6 H2O + 6 CO2 + 12 NADP + 6 ACP + heptadecanoyl-ACP (n-C17:0ACP)  (cytosol)
   Genes: NC_004567.2_1526217_1527431

83. MALONYL-ACPDECARBOX-RXN (rxn27984_c0), EC 2.3.1.179, 2.3.1.41
   H+ + Malonyl-acyl-carrierprotein- -> CO2 + Acetyl-ACP  (cytosol)
   Genes: NC_004567.2_1526217_1527431

84. Acyl-[acyl-carrier-protein]:malonyl-[acyl-carrier-protein] C-acyltransferase (decarboxylating) (rxn05347_c0), EC 2.3.1.179, 2.3.1.41
   H+ + Malonyl-acyl-carrierprotein- + Acetyl-ACP -> CO2 + Acetoacetyl-ACP + ACP  (cytosol)
   Genes: NC_004567.2_2655134_2654364 or NC_004567.2_1821907_1820633 or NC_004567.2_1526217_1527431 or NC_004567.2_562305_563258 or NC_004567.2_1523292_1524227

Genes: NC_004567.2_2655134_2654364, NC_004567.2_1821907_1820633, NC_004567.2_1531318_1532067, NC_004567.2_1522732_1523154, NC_004567.2_1526217_1527431, NC_004567.2_562305_563258, NC_004567.2_1523292_1524227, NC_004567.2_2990655_2988649